One subsystem of SRR9274971.asm1 (Gibbons-Lab/2021_microbiome_course_data), a genome-scale metabolic model of an organism or community that the file does not name: 18 reactions and 51 genes.
The model file names no subsystems; reactions are grouped by the subsystem or pathway that their identifiers have in BiGG, VMH, KEGG or MetaCyc, so a group may be only a fragment of its pathway.

reaction | equation | compartment | EC | gene rule | PMID
Aminopropanol dehydrogenase reversible | Aminoacetone + H+ + NADH <=> 1-Aminopropan-2-ol + NAD+ | cytosol | 1.1.1.75, 2.3.1.37 | k141_178_17 | -
Aspartate kinase | L-Aspartate + ATP <=> 4-Phospho-L-aspartate + ADP | cytosol | 2.7.2.4 | k141_178_24 or k141_304_162 or k141_304_460 or k141_320_2 or k141_329_1 or k141_589_36 | -
Aspartate-semialdehyde dehydrogenase | L-Aspartate 4-semialdehyde + NADP+ + Phosphate <=> 4-Phospho-L-aspartate + H+ + NADPH | cytosol | 1.2.1.11 | k141_304_164 or k141_304_458 or k141_552_5 or k141_981_2 | -
L-allo-threonine dehydrogenase | L-Allo-threonine + NADP+ <=> L-2-Amino-3-oxobutanoate + H+ + NADPH | cytosol | 1.1.1.381 | k141_783_5 | -
Homoserine dehydrogenase (NADPH) | L-Homoserine + NADP+ <=> L-Aspartate 4-semialdehyde + H+ + NADPH | cytosol | 1.1.1.3 | k141_178_24 or k141_304_460 or k141_329_1 or k141_912_23 | -
Dihydrodipicolinate synthase | L-Aspartate 4-semialdehyde + Pyruvate => 2,3-Dihydrodipicolinate + 2 H2O + H+ | cytosol | - | k141_162_4 or k141_589_10 | -
Dihydrodipicolinate reductase (NADPH) | 2,3-Dihydrodipicolinate + H+ + NADPH => NADP+ + 2,3,4,5-Tetrahydrodipicolinate | cytosol | 1.3.1.26 | k141_413_2 or k141_589_16 | -
Tetrahydrodipicolinate succinylase | H2O + Succinyl-CoA + 2,3,4,5-Tetrahydrodipicolinate => CoA + N-Succinyl-2-L-amino-6-oxoheptanedioate | cytosol | 2.3.1.117 | k141_1068_174 or k141_1068_529 or k141_662_2 or k141_935_7 | -
Succinyldiaminopimelate transaminase | 2-Oxoglutarate + N-Succinyl-LL-2,6-diaminoheptanedioate <=> L-Glutamate + N-Succinyl-2-L-amino-6-oxoheptanedioate | cytosol | 2.6.1.17 | k141_1068_342 or k141_1078_1 or k141_200_2 or k141_304_267 or k141_304_356 or k141_459_2 or k141_560_1 or k141_671_1 or k141_6_262 or k141_6_38 or k141_897_7 | -
Homoserine kinase | ATP + L-Homoserine => ADP + H+ + O-Phospho-L-homoserine | cytosol | 2.7.1.39 | k141_329_2 or k141_912_22 | -
Threonine synthase | H2O + O-Phospho-L-homoserine => Phosphate + L-Threonine | cytosol | 4.2.3.1 | k141_329_3 or k141_6_7 | -
Threonine aldolase | L-Threonine => Acetaldehyde + Glycine | cytosol | 4.1.2.48, 4.1.2.5 | k141_1050_1 or k141_1068_109 or k141_446_4 or k141_6_6 | -
Phospho-L-threonine phosphatase (periplasmic) | H2O + L-Threonine O-3-phosphate => Phosphate + L-Threonine | periplasm | 3.1.3 | k141_163_17 or k141_217_3 | -
Succinyl-diaminopimelate desuccinylase | H2O + N-Succinyl-LL-2,6-diaminoheptanedioate => LL-2,6-Diaminoheptanedioate + Succinate | cytosol | 3.5.1.18 | k141_304_362 or k141_365_4 | -
Diaminopimelate epimerase | LL-2,6-Diaminoheptanedioate <=> Meso-2,6-Diaminoheptanedioate | cytosol | 5.1.1.7 | k141_414_34 or k141_6_317 | -
Diaminopimelate decarboxylase | Meso-2,6-Diaminoheptanedioate + H+ => CO2 + L-Lysine | cytosol | 4.1.1.20 | k141_912_24 or k141_918_3 | -
Lysine decarboxylase | H+ + L-Lysine => 1,5-Diaminopentane + CO2 | cytosol | 4.1.1.18 | k141_1019_19 or k141_925_10 or k141_966_45 | -
L-allo-Threonine Aldolase | L-Allo-threonine => Acetaldehyde + Glycine | cytosol | - | k141_1050_1 or k141_446_4 or k141_6_6 | -

Subsystem: Threonine and Lysine Metabolism